One subsystem of blankName (saracardoso/Metabolic_Models), a genome-scale metabolic model of Homo sapiens: 39 reactions and 38 genes.

- H+ + linoleoyl-CoA + NADPH + O2 -> gamma-linolenoyl-CoA + 2 H2O + NADP+ in the cytosol. MAR02368 (EC 1.14.19.3), encoded by FADS2 or FADS1 or FADS3.
- gamma-linolenoyl-CoA + H+ + malonyl-CoA -> 3-oxo-dihomo-gamma-linolenoyl-CoA + CO2 + CoA in the cytosol. MAR02371 (EC 2.3.1.199), encoded by ELOVL5 or ELOVL1 or ELOVL4 or ELOVL3 or ELOVL7 or ELOVL6 or ELOVL2. PMID 10970790, 10970790.
- 3-oxo-dihomo-gamma-linolenoyl-CoA + H+ + NADPH -> 3(S)-hydroxy-dihomo-gamma-linolenoyl-CoA + NADP+ in the cytosol. MAR02374, no gene assigned.
- 3(S)-hydroxy-dihomo-gamma-linolenoyl-CoA -> H2O + trans-2-cis,cis,cis-8,11,14-eicosatetraenoyl-CoA in the cytosol. MAR02376, no gene assigned.
- H+ + NADPH + trans-2-cis,cis,cis-8,11,14-eicosatetraenoyl-CoA -> dihomo-gamma-linolenoyl-CoA + NADP+ in the cytosol. MAR02378 (EC 1.3.1.93), encoded by TECR or TECRL. PMID 10970790, 10970790.
- dihomo-gamma-linolenoyl-CoA + H+ + NADPH + O2 -> arachidonyl-CoA + 2 H2O + NADP+ in the cytosol. MAR02380 (EC 1.14.19.-), encoded by FADS2 or FADS1 or FADS3. Closed in the default model.
- arachidonyl-CoA + H+ + malonyl-CoA -> 3-oxo-docosa-7,10,13,16-all-cis-tetraenoyl-CoA + CO2 + CoA in the cytosol. MAR02383 (EC 2.3.1.199), encoded by ELOVL5 or ELOVL1 or ELOVL4 or ELOVL3 or ELOVL7 or ELOVL6 or ELOVL2. PMID 10970790, 10970790. Closed in the default model.
- 3-oxo-docosa-7,10,13,16-all-cis-tetraenoyl-CoA + H+ + NADPH -> 3(S)-hydroxy-docosa-7,10,13,16-all-cis-tetraenoyl-CoA + NADP+ in the cytosol. MAR02387 (EC 1.1.1.330), encoded by HSD17B12. PMID 10970790, 10970790. Closed in the default model.
- 3(S)-hydroxy-docosa-7,10,13,16-all-cis-tetraenoyl-CoA -> (2E,7Z,10Z,13Z,16Z)-docosapentaenoyl-CoA + H2O in the cytosol. MAR02389 (EC 4.2.1.134), encoded by HACD3 or HIGD2A or HACD1 or HACD4 or HACD2. PMID 10970790, 10970790. Closed in the default model.
- (2E,7Z,10Z,13Z,16Z)-docosapentaenoyl-CoA + H+ + NADPH -> (7Z,10Z,13Z,16Z)-docosatetraenoyl-CoA + NADP+ in the cytosol. MAR02391, no gene assigned. Closed in the default model.
- (7Z,10Z,13Z,16Z)-docosatetraenoyl-CoA + H+ + NADPH + O2 -> (4Z,7Z,10Z,13Z,16Z)-docosapentaenoyl-CoA + 2 H2O + NADP+ in the cytosol. MAR02393, no gene assigned. Closed in the default model.
- (7Z,10Z,13Z,16Z)-docosatetraenoyl-CoA + H+ + malonyl-CoA -> 3-oxo-tetracosa-9,12,15,18-all-cis-tetraenoyl-CoA + CO2 + CoA in the cytosol. MAR02395 (EC 2.3.1.199), encoded by ELOVL5 or ELOVL1 or ELOVL4 or ELOVL3 or ELOVL7 or ELOVL6 or ELOVL2.
- 3-oxo-tetracosa-9,12,15,18-all-cis-tetraenoyl-CoA + H+ + NADPH -> 3(S)-hydroxy-tetracosa-12,15,18,21-all-cis-tetraenoyl-CoA + NADP+ in the cytosol. MAR02397 (EC 1.1.1.330), encoded by HSD17B12. PMID 10970790, 10970790.
- 3(S)-hydroxy-tetracosa-12,15,18,21-all-cis-tetraenoyl-CoA -> 2-trans-9,12,15,18-all-cis-tetracosapentaenoyl-CoA + H2O in the cytosol. MAR02399 (EC 4.2.1.134), encoded by HACD3 or HIGD2A or HACD1 or HACD4 or HACD2. PMID 10970790, 10970790.
- 2-trans-9,12,15,18-all-cis-tetracosapentaenoyl-CoA + H+ + NADPH -> (9Z,12Z,15Z,18Z)-tetracosatetraenoyl-CoA + NADP+ in the cytosol. MAR02401 (EC 1.3.1.93), encoded by TECR or TECRL. PMID 10970790, 10970790.
- (9Z,12Z,15Z,18Z)-tetracosatetraenoyl-CoA + H+ + NADPH + O2 -> (6Z,9Z,12Z,15Z,18Z)-tetracosapentaenoyl-CoA + 2 H2O + NADP+ in the cytosol. MAR02403, no gene assigned. Closed in the default model.
- dihomo-gamma-linolenoyl-CoA + H+ + malonyl-CoA -> 3-oxo-docosa-cis,cis,cis-10,13,16-trienoyl-CoA + CO2 + CoA in the cytosol. MAR02415 (EC 2.3.1.199), encoded by ELOVL5 or ELOVL1 or ELOVL4 or ELOVL3 or ELOVL7 or ELOVL6 or ELOVL2. PMID 10970790, 10970790.
- 3-oxo-docosa-cis,cis,cis-10,13,16-trienoyl-CoA + H+ + NADPH -> 3(S)-hydroxy-10,13,16-all-cis-docosatrienoyl-CoA + NADP+ in the cytosol. MAR02417 (EC 1.1.1.330), encoded by HSD17B12. PMID 10970790, 10970790.
- 3(S)-hydroxy-10,13,16-all-cis-docosatrienoyl-CoA -> H2O + trans,cis,cis,cis-2,10,13,16-docosatetraenoyl-CoA in the cytosol. MAR02419 (EC 4.2.1.134), encoded by HACD3 or HIGD2A or HACD1 or HACD4 or HACD2. PMID 10970790, 10970790.
- H+ + NADPH + trans,cis,cis,cis-2,10,13,16-docosatetraenoyl-CoA -> 10,13,16-docosatrienoyl-CoA + NADP+ in the cytosol. MAR02421 (EC 1.3.1.93), encoded by TECR or TECRL. PMID 10970790, 10970790.
- (6Z,9Z,12Z,15Z,18Z)-tetracosapentaenoyl-CoA + O2 -> H2O2 + trans-2-all-cis-6,9,12,15,18-tetracosahexaenoyl-CoA in the peroxisome. MAR02408 (EC 1.3.3.6), encoded by ACOX3 or ACOX1. PMID 11734209, 11734209.
- H2O + trans-2-all-cis-6,9,12,15,18-tetracosahexaenoyl-CoA -> 3(S)-hydroxy-tetracosa-6,9,12,15,18-all-cis-pentaenoyl-CoA in the peroxisome. MAR02409 (EC 4.2.1.17), encoded by HADHA and EHHADH and ECI1 and ECI2. PMID 11734209, 11734209.
- 3(S)-hydroxy-tetracosa-6,9,12,15,18-all-cis-pentaenoyl-CoA + NAD+ -> 3-oxo-all-cis-6,9,12,15,18-tetracosapentaenoyl-CoA + H+ + NADH in the peroxisome. MAR02410 (EC 1.1.1.35, 1.1.1.211), encoded by ACAA1 and EHHADH and HSD17B4. PMID 11734209, 11734209.
- 3-oxo-all-cis-6,9,12,15,18-tetracosapentaenoyl-CoA + CoA -> (4Z,7Z,10Z,13Z,16Z)-docosapentaenoyl-CoA + acetyl-CoA in the peroxisome. MAR02411 (EC 2.3.1.16), encoded by ACAA1 and MYO5B. PMID 11734209, 11734209.
- H+ + linoleoyl-CoA + malonyl-CoA -> 3-oxoeicosa-cis,cis-11,14-dienoyl-CoA + CO2 + CoA in the cytosol. MAR02423 (EC 2.3.1.199), encoded by ELOVL5 or ELOVL1 or ELOVL4 or ELOVL3 or ELOVL7 or ELOVL6 or ELOVL2. PMID 10970790, 10970790.
- 3-oxoeicosa-cis,cis-11,14-dienoyl-CoA + H+ + NADPH -> (3S)-hydroxy-eicosa-cis,cis-11,14-dienoyl-CoA + NADP+ in the cytosol. MAR02426 (EC 1.1.1.330), encoded by HSD17B12. PMID 10970790, 10970790.
- (3S)-hydroxy-eicosa-cis,cis-11,14-dienoyl-CoA -> H2O + trans,cis,cis-2,11,14-eicosatrienoyl-CoA in the cytosol. MAR02428 (EC 4.2.1.134), encoded by HACD3 or HIGD2A or HACD1 or HACD4 or HACD2. PMID 10970790, 10970790.
- H+ + NADPH + trans,cis,cis-2,11,14-eicosatrienoyl-CoA -> (11Z,14Z)-eicosadienoyl-CoA + NADP+ in the cytosol. MAR02430 (EC 1.3.1.93), encoded by TECR or TECRL. PMID 10970790, 10970790.
- (11Z,14Z)-eicosadienoyl-CoA + H+ + malonyl-CoA -> 3-oxodocasa-cis,cis-13,16-dienoyl-CoA + CO2 + CoA in the cytosol. MAR02433 (EC 2.3.1.199), encoded by ELOVL5 or ELOVL1 or ELOVL4 or ELOVL3 or ELOVL7 or ELOVL6 or ELOVL2. PMID 10970790, 10970790.
- 3-oxodocasa-cis,cis-13,16-dienoyl-CoA + H+ + NADPH -> (3S)-hydroxy-docasa-cis,cis-13,16-dienoyl-CoA + NADP+ in the cytosol. MAR02434 (EC 1.1.1.330), encoded by HSD17B12. PMID 10970790, 10970790.
- (3S)-hydroxy-docasa-cis,cis-13,16-dienoyl-CoA -> H2O + trans,cis,cis-2,13,16-docasatrienoyl-CoA in the cytosol. MAR02435 (EC 4.2.1.134), encoded by HACD3 or HIGD2A or HACD1 or HACD4 or HACD2. PMID 10970790, 10970790.
- H+ + NADPH + trans,cis,cis-2,13,16-docasatrienoyl-CoA -> (13Z,16Z)-docosadienoyl-CoA + NADP+ in the cytosol. MAR02436 (EC 1.3.1.93), encoded by TECR or TECRL. PMID 10970790, 10970790.
- FAD + gamma-linolenoyl-CoA -> (2E,6Z,9Z,12Z)-octadecatetraenoyl-CoA + FADH2 in the mitochondria. MAR03452 (EC 1.3.8.7, 1.3.8.8, 1.3.8.9, 1.3.99.-), encoded by ACADVL or ACADL or ACADM or ACAD9. PMID 10407780, 7775433.
- (2E,6Z,9Z,12Z)-octadecatetraenoyl-CoA + H2O -> 3(S)-hydroxy-(6Z,9Z,12Z)-octadecatrienoyl-CoA in the mitochondria. MAR03453 (EC 4.2.1.17), encoded by HADHA and EHHADH and ECHS1. PMID 10407780, 7775433.
- 3(S)-hydroxy-(6Z,9Z,12Z)-octadecatrienoyl-CoA + NAD+ <-> 3-oxo-(6Z,9Z,12Z)-octadecatrienoyl-CoA + H+ + NADH in the mitochondria. MAR03454 (EC 1.1.1.35, 1.1.1.211), encoded by HSD17B10 and HADHA and HADH. PMID 10407780, 7775433.
- (4Z,7Z,10Z)-hexadecatrienoyl-CoA + acetyl-CoA <-> 3-oxo-(6Z,9Z,12Z)-octadecatrienoyl-CoA + CoA in the mitochondria. MAR03455 (EC 2.3.1.16, 1.1.1.211), encoded by HADHA and HADHB and ACAA2. PMID 10407780, 7775433.
- (4Z,7Z,10Z)-hexadecatrienoyl-CoA + O2 -> (2E,4Z,7Z,10Z)-hexadecatetraenoyl-CoA + H2O2 in the mitochondria. MAR03456 (EC 1.3.8.7, 1.3.8.8, 1.3.8.9, 1.3.99.-), encoded by ACADVL or ACADL or ACADM or ACAD9. PMID 10407780, 7775433.
- (2E,4Z,7Z,10Z)-hexadecatetraenoyl-CoA + H+ + NADPH <-> (3Z,7Z,10Z)-hexadecatrienoyl-CoA + NADP+ in the mitochondria. MAR03457 (EC 1.3.1.34), encoded by DECR1 or DECR2. PMID 10407780, 7775433.
- (3Z,7Z,10Z)-hexadecatrienoyl-CoA -> trans,cis,cis-2,7,10-hexadecatrienoyl-CoA in the mitochondria. MAR03458 (EC 5.3.3.8), encoded by ECI1 or ECI2. PMID 10407780, 7775433.

Subsystem: Omega-6 fatty acid metabolism